6-hydroxymethyl-dihydropterin diphosphate biosynthesis IV (Plasmodium) in Roseicyclus elongatus
Subsystem of Roseibacterium-elongatum (paromita98/RECONSTRUCTION-OF-GENOME-SCALE-METABOLIC-MODEL), a genome-scale metabolic model of Roseicyclus elongatus. It holds 5 reactions and 1 gene.

reaction | equation | compartment | EC | gene rule | PMID
GTP 7,8-8,9-dihydrolase | H2O + GTP -> 2 H+ + Formate + 7,8-Dihydroneopterin 3'-triphosphate | cytosol | 3.5.4.16 | NZ_CP004372_1_3192279_3191326 | -
formamidopyrimidine nucleoside triphosphate amidohydrolase | H2O + Formamidopyrimidine nucleoside triphosphate <-> H+ + Formate + 2,5-Diaminopyrimidine nucleoside triphosphate | cytosol | 3.5.4.16 | NZ_CP004372_1_3192279_3191326 | -
2,5-Diaminopyrimidine nucleoside triphosphate mutase | 2,5-Diaminopyrimidine nucleoside triphosphate <-> 2,5-Diamino-6-(5'-triphosphoryl-3',4'-trihydroxy-2'-oxopentyl)- amino-4-oxopyrimidine | cytosol | 3.5.4.16 | NZ_CP004372_1_3192279_3191326 | -
2-Amino-4-hydroxy-6-(erythro-1,2,3-trihydroxypropyl) dihydropteridine triphosphate hydrolase | 2,5-Diamino-6-(5'-triphosphoryl-3',4'-trihydroxy-2'-oxopentyl)- amino-4-oxopyrimidine -> H2O + 7,8-Dihydroneopterin 3'-triphosphate | cytosol | 3.5.4.16 | NZ_CP004372_1_3192279_3191326 | -
GTP 8,9-hydrolase | H2O + GTP -> H+ + Formamidopyrimidine nucleoside triphosphate | cytosol | 3.5.4.16 | NZ_CP004372_1_3192279_3191326 | -